Sulfur cycle - Flagellimonas maritima
KEGG pathway spon01320
Organism: Flagellimonas maritima (Prokaryotes > Bacteria > Bacteroidota > Flagellimonas)
Derived from the reference map by orthology, which does not show that the pathway is active here.
Class: Pathway map

## Assimilatory sulfate reduction, sulfate => H2S (module M00176, partly present)
Step 1: Sulfate => Adenylyl sulfate. ATP + Sulfate <=> Diphosphate + Adenylyl sulfate (R00529, EC 2.7.7.4). Catalysed by sulfate adenylyltransferase subunit 1: HME9304_02253; sulfate adenylyltransferase subunit 2: cysD (HME9304_02252).
Step 2: Adenylyl sulfate => 3'-Phosphoadenylyl sulfate. Reaction R00509. No gene is listed for this step.
Step 3: 3'-Phosphoadenylyl sulfate => Sulfite. Thioredoxin + 3'-Phosphoadenylyl sulfate <=> Thioredoxin disulfide + Sulfite + Adenosine 3',5'-bisphosphate (R02021, EC 1.8.4.8). Catalysed by phosphoadenosine phosphosulfate reductase: cysH (HME9304_02251).
Step 4: Sulfite => Hydrogen sulfide. Hydrogen sulfide + 6 Oxidized ferredoxin + 3 H2O <=> Sulfite + 6 Reduced ferredoxin + 6 H+ (R00859, EC 1.8.7.1). Catalysed by sulfite reductase (ferredoxin): HME9304_02254.
